Dechloromonas_aromatica_RCB_SEED_model (elenagasl/regolith-fertilization-models): Fatty Acid Degradation
Organism: Dechloromonas aromatica RCB
7 reactions and 15 genes.
The model file names no subsystems; reactions are grouped by the subsystem or pathway that their identifiers have in BiGG, VMH, KEGG or MetaCyc, so a group may be only a fragment of its pathway.

1. (S)-3-Hydroxybutanoyl-CoA:NAD+ oxidoreductase (rxn01451_c0), EC 1.1.1.211, 1.1.1.35
   NAD + (S)-3-Hydroxybutyryl-CoA ⇌ NADH + H+ + Acetoacetyl-CoA  (cytosol_0)
   Genes: (unknown gene and (fig|159087.6.peg.2347 or fig|159087.6.peg.1529 or fig|159087.6.peg.717)) or (fig|159087.6.peg.2347 or fig|159087.6.peg.717 or fig|159087.6.peg.1529)

2. Acetyl-CoA:acetyl-CoA C-acetyltransferase (rxn00178_c0), EC 2.3.1.9
   2 Acetyl-CoA ⇌ CoA + Acetoacetyl-CoA  (cytosol_0)
   Genes: fig|159087.6.peg.100 or (fig|159087.6.peg.2349 or fig|159087.6.peg.3002 or fig|159087.6.peg.1527) or (fig|159087.6.peg.1527 or fig|159087.6.peg.2349 or fig|159087.6.peg.3002)

3. Glutaryl-CoA:(acceptor) 2,3-oxidoreductase (decarboxylating) (rxn01802_c0), EC 1.3.99.7
   FAD + H+ + Glutaryl-CoA ⇌ CO2 + Crotonyl-CoA + FADH2  (cytosol_0)
   Genes: fig|159087.6.peg.545

4. Butanoyl-CoA:oxygen 2-oxidoreductase (rxn00872_c0), EC 1.3.3.6, 1.3.8.1, 1.3.99.-
   Crotonyl-CoA + FADH2 → FAD + H+ + Butyryl-CoA  (cytosol_0)
   Genes: fig|159087.6.peg.102

5. (S)-3-Hydroxybutanoyl-CoA hydro-lyase (rxn02167_c0), EC 4.2.1.-, 4.2.1.17, 4.2.1.55
   (S)-3-Hydroxybutyryl-CoA ⇌ H2O + Crotonyl-CoA  (cytosol_0)
   Genes: fig|159087.6.peg.974 or fig|159087.6.peg.1529 or fig|159087.6.peg.2097 or fig|159087.6.peg.2351 or fig|159087.6.peg.565 or fig|159087.6.peg.3998 or fig|159087.6.peg.2347

6. primary_alcohol:NAD+ oxidoreductase (rxn05871_c0), EC 1.1.1.1, 1.1.1.71
   NAD + 1-Alcohol ⇌ NADH + H+ + RCHO  (cytosol_0)
   Genes: fig|159087.6.peg.1338

7. (S)-3-Hydroxybutanoyl-CoA 3-epimerase (rxn02345_c0), EC 5.1.2.3
   (S)-3-Hydroxybutyryl-CoA ⇌ (R)-3-Hydroxybutanoyl-CoA  (cytosol_0)
   Genes: (fig|159087.6.peg.2347 or fig|159087.6.peg.1529) or (fig|159087.6.peg.2347 or fig|159087.6.peg.1529)